# De Novo Triacylglycerol Biosynthesis TG(18:2(9Z,12Z)/18:2(9Z,12Z)/20:2(11Z,14Z)) (SMP0016104, PW016979)

Organism: Homo sapiens
Category: Metabolic

## Description
A triglyceride (TG, triacylglycerol, TAG, or triacylglyceride) is an ester derived from glycerol and three fatty acids. Triglycerides are the main constituents of body fat in humans and other animals, as well as vegetable fat. They are also present in the blood to enable the bidirectional transference of adipose fat and blood glucose from the liver, and are a major component of human skin oils. (Wikipedia) De novo biosynthesis of triglycerides is also known as the phosphatidic acid pathway, and it is mainly associated with the liver and adipose tissue. All membrane-localized enzymes are coloured dark green in the image. First, dihydroxyacetone phosphate (or glycerone phosphate) from glycolysis is used by the cytosolic enzyme glycerol-3-phosphate dehydrogenase [NAD(+)] to synthesize sn-glycerol 3-phosphate. Second, the mitochondrial outer membrane enzyme glycerol-3-phosphate acyltransferase esterifies an acyl-group to the sn-1 position of sn-glycerol 3-phosphate to form 1-acyl-sn-glycerol 3-phosphate (lysophosphatidic acid or LPA). The next three steps are localized to the endoplasmic reticulum membrane. The enzyme 1-acyl-sn-glycerol-3-phosphate acyltransferase converts LPA into phosphatidic acid (1,2-diacyl-sn-glycerol 3-phosphate) by esterifying an acyl-group to the sn-2 position of the glycerol backbone. Next, magnesium-dependent phosphatidate phosphatase catalyzes the conversion of phosphatidic acid into diacylglycerol. Last, the enzyme diacylglycerol O-acyltransferase synthesizes triacylglycerol from diacylglycerol and a fatty acyl-CoA.

## Proteins
Glycerol-3-phosphate acyltransferase 1, mitochondrial (GPAM, Q9HCL2); Glycerol-3-phosphate dehydrogenase [NAD(+)], cytoplasmic (GPD1, P21695); 1-acyl-sn-glycerol-3-phosphate acyltransferase alpha (AGPAT1, Q99943); Diacylglycerol O-acyltransferase 1 (DGAT1, O75907); Phosphatidate phosphatase LPIN1 (LPIN1, Q14693)

## Metabolites
Coenzyme A; DG(18:2(9Z,12Z)/18:2(9Z,12Z)/0:0); Dihydroxyacetone phosphate; Eicosadienoyl-CoA; Glycerol 3-phosphate; Hydrogen Ion; LPA(18:2(9Z,12Z)/0:0); Linoleoyl-CoA; NAD; NADH; PA(18:2(9Z,12Z)/18:2(9Z,12Z)); Phosphate; TG(18:2(9Z,12Z)/18:2(9Z,12Z)/20:2(11Z,14Z))[iso3]; Water

## Reactions
1. NADH + Dihydroxyacetone phosphate + Hydrogen Ion => NAD + Glycerol 3-phosphate; enzyme: Glycerol-3-phosphate dehydrogenase [NAD(+)], cytoplasmic (GPD1)
2. Linoleoyl-CoA + Glycerol 3-phosphate => Coenzyme A + LPA(18:2(9Z,12Z)/0:0); enzyme: Glycerol-3-phosphate acyltransferase 1, mitochondrial (GPAM)
3. Linoleoyl-CoA + LPA(18:2(9Z,12Z)/0:0) => Coenzyme A + PA(18:2(9Z,12Z)/18:2(9Z,12Z)); enzyme: 1-acyl-sn-glycerol-3-phosphate acyltransferase alpha (AGPAT1)
4. Water + PA(18:2(9Z,12Z)/18:2(9Z,12Z)) => DG(18:2(9Z,12Z)/18:2(9Z,12Z)/0:0) + Phosphate; enzyme: Phosphatidate phosphatase LPIN1 (LPIN1)
5. DG(18:2(9Z,12Z)/18:2(9Z,12Z)/0:0) + Eicosadienoyl-CoA => Coenzyme A + TG(18:2(9Z,12Z)/18:2(9Z,12Z)/20:2(11Z,14Z))[iso3]; enzyme: Diacylglycerol O-acyltransferase 1 (DGAT1)

## Linked pathways
Glycolysis via Dihydroxyacetone phosphate

## References
PMID 18238778, PMID 21873652, PMID 16214399, PMID 8944226, PMID 24549054, PMID 7772607, PMID 14702039, PMID 17974005